SRR9222296.asm1 (Gibbons-Lab/2021_microbiome_course_data), a genome-scale metabolic model of an organism or community that the file does not name: subsystems with one or two reactions
The model file names no subsystems; reactions are grouped by the subsystem or pathway that their identifiers have in BiGG, VMH, KEGG or MetaCyc, so a group may be only a fragment of its pathway.

1. R Propane 1 2 diol dehydratase
   (R)-Propane-1,2-diol → H2O + Propanal  (cytosol)
Subsystem: 1 2 Propanediol Catabolism

1. 1,3-propanediol dehydrogenase
   H+ + L-Lactaldehyde + Nicotinamide adenine dinucleotide phosphate - reduced ⇌ 1,3-Propanediol + Nicotinamide adenine dinucleotide phosphate  (cytosol)
   Genes: k79_93_80
Subsystem: Alternate Carbon

1. Aldehyde dehydrogenase  4 hydroxyphenylacetaldehyde  NAD, EC 1.2.1.53
   4-Hydroxyphenylacetaldehyde + H2O + Nicotinamide adenine dinucleotide ⇌ 4-Hydroxyphenylacetate + 2 H+ + Nicotinamide adenine dinucleotide - reduced  (cytosol)
   Genes: k79_101_63
Subsystem: Aromatic Acid Breakdown

1. 4 hydroxy benzyl alcohol dehydrogenase
   4-Hydroxy-benzyl alcohol + Nicotinamide adenine dinucleotide ⇌ 4-Hydroxybenzaldehyde + H+ + Nicotinamide adenine dinucleotide - reduced  (cytosol)
Subsystem: Cofactor and Prosthetic Group Biosynthesis, Thiamine Metabolism

1. Phosphoacetylglucosamine mutase, EC 5.4.2.3
   N-Acetyl-D-glucosamine 6-phosphate ⇌ N-Acetyl-D-glucosamine 1-phosphate  (cytosol)
   Genes: k79_73_66
Subsystem: Aminosugars metabolism

1. Acyl-CoA dehydrogenase (octanoyl-CoA), EC 1.3.99.3
   Nicotinamide adenine dinucleotide + Octanoyl-CoA (n-C8:0CoA) ⇌ H+ + Nicotinamide adenine dinucleotide - reduced + Trans-Oct-2-enoyl-CoA  (cytosol)
2. Fatty acid  CoA ligase  tetradecanoate
   ATP + Coenzyme A + Tetradecanoate (n-C14:0) → AMP + Diphosphate + Tetradecanoyl-CoA (n-C14:0CoA)  (cytosol)
   Genes: k79_60_1
Subsystem: Fatty Acid Degradation

1. Acid phosphatase (FMN), EC 3.1.3.102, 3.1.3.2
   FMN C17H19N4O9P + H2O → Phosphate + Riboflavin C17H20N4O6  (cytosol)
   Genes: k79_117_48 or k79_118_53 or k79_123_78
2. Diaminohydroxyphosphoribosylaminopyrimidine deaminase
   2 5 Diamino 6 hydroxy 4 5 phosphoribosylamino pyrimidine + H2O + H+ → 5-Amino-6-(5'-phosphoribosylamino)uracil + Ammonium  (cytosol)
   Genes: k79_42_16
Subsystem: Riboflavin metabolism

1. MNXR85327, EC 3.5.1.90
   Adenosyl cobinamide + H2O ⇌ Adenosyl-cobyric acid + 1-Aminopropan-2-ol  (cytosol)
Subsystem: Vitamins & Cofactor Biosynthesis

1. 2 aminoethylphosphonate pyruvate transaminase, EC 2.6.1.37
   2-Aminoethylphosphonate + Pyruvate → Phosphonoacetaldehyde + L-Alanine + H+  (cytosol)
Subsystem: aminophosphonate metabolism

1. 4 amino 5 hydroxymethyl 2 methylpyrimidine synthetase
   5-amino-1-(5-phospho-D-ribosyl)imidazole + H2O → 4-Amino-5-hydroxymethyl-2-methylpyrimidine + Glycolaldehyde + 0.5 O2 + Phosphate  (cytosol)
   Genes: k79_96_80
Subsystem: Coenzymes and prosthetic groups

1. Phosphoribosylaminoimidazole carboxylase, EC 4.1.1.21
   5-amino-1-(5-phospho-D-ribosyl)imidazole + CO2 ⇌ 5-amino-1-(5-phospho-D-ribosyl)imidazole-4-carboxylate + H+  (cytosol)
   Genes: k79_79_10 or k79_79_11 or (k79_79_10 and k79_79_11)
Subsystem: IMP Biosynthesis

1. Branched-chain-amino-acid transaminase
   (S)-3-Methyl-2-oxopentanoate + L-Glutamate ⇌ 2-Oxoglutarate + L-Isoleucine  (cytosol)
   Genes: k79_56_54
2. D-alanine transaminase, EC 2.6.1.21
   2-Oxoglutarate + D-Alanine ⇌ D-Glutamate + Pyruvate  (cytosol)
   Genes: k79_94_47
Subsystem: Stickland Reaction

1. Alcohol dehydrogenase  glycerol  NADP, EC 1.1.1.2, 1.1.1.21, 1.1.1.372, 1.1.1.72
   D-Glyceraldehyde + H+ + Nicotinamide adenine dinucleotide phosphate - reduced ⇌ Glycerol + Nicotinamide adenine dinucleotide phosphate  (cytosol)
   Genes: k79_108_34 or k79_123_55 or k79_52_102 or k79_74_17
2. D-Glyceraldehyde dehydrogenase, EC 1.2.1.3
   D-Glyceraldehyde + H2O + Nicotinamide adenine dinucleotide → (R)-Glycerate + 2 H+ + Nicotinamide adenine dinucleotide - reduced  (cytosol)
   Genes: k79_101_63
Subsystem: Glycerolipid metabolism

1. Aldehyde dehydrogenase (indole-3-acetaldehyde, NAD), EC 1.2.1.3
   H2O + Indole 3 acetaldehyde + Nicotinamide adenine dinucleotide → 2 H+ + Indole 3 acetate + Nicotinamide adenine dinucleotide - reduced  (cytosol)
   Genes: k79_101_63
2. Tryptophan transaminase, EC 2.6.1.27
   2-Oxoglutarate + L-Tryptophan ⇌ L-Glutamate + Indolepyruvate  (cytosol)
   Genes: k79_117_51 or k79_54_20 or k79_89_50
Subsystem: Tryptophan metabolism

1. ALDH_1
   H2O + (S)-Methylmalonate semialdehyde + Nicotinamide adenine dinucleotide ⇌ 2 H+ + Methylmalonate + Nicotinamide adenine dinucleotide - reduced  (cytosol)
Subsystem: Lysine degradation

1. AMMQLT8_2
   2-Demethylmenaquinol 8 + S-Adenosyl-L-methionine → S-Adenosyl-L-homocysteine + 3 H+ + Menaquinone 8  (cytosol)
2. R05611
   All-trans-Heptaprenyl diphosphate + Isopentenyl diphosphate → All-trans-Octaprenyl diphosphate + Diphosphate  (cytosol)
   Genes: k79_79_36 or k79_96_77
Subsystem: Ubiquinone and other terpenoid-quinone biosynthesis

1. ATP:pantetheine-4'-phosphate adenylyltransferase, EC 2.7.7.3
   ATP + H+ + Pantetheine 4'-phosphate → Dephospho-CoA + Diphosphate  (cytosol)
   Genes: k79_101_77
Subsystem: Cofactor and Prosthetic Group Biosynthesis, Pantothenate and CoA Biosynthesis

1. Arabinose reductase, EC 1.1.1.2, 1.1.1.21
   L-Arabinose + H+ + Nicotinamide adenine dinucleotide phosphate - reduced → L Arabinitol + Nicotinamide adenine dinucleotide phosphate  (cytosol)
   Genes: k79_52_102 or k79_74_20
Subsystem: Pentose and glucuronate interconversions

1. Arginase, EC 3.5.3.1
   L-Arginine + H2O → Ornithine + Urea  (cytosol)
   Genes: k79_14_33
Subsystem: Urea cycle/amino group metabolism

1. Beta ureidopropionase
   3-Ureidoisobutyrate + H2O + 2 H+ → L-3-Amino-isobutanoate + CO2 + Ammonium  (cytosol)
Subsystem: Alternate Carbon and Nitrogen source, Nucleotide Metabolism

1. Catalase, EC 1.11.1.21, 1.11.1.6
   2 Hydrogen peroxide → 2 H2O + O2  (cytosol)
   Genes: k79_11_11
2. Superoxide dismutase, EC 1.15.1.1
   2 H+ + 2 Superoxide anion → Hydrogen peroxide + O2  (cytosol)
   Genes: k79_22_91
Subsystem: ROS Detoxification

1. Choline dehydrogenase  FAD dependent, EC 1.1.99.1
   Choline + Flavin adenine dinucleotide oxidized → Betaine aldehyde + Flavin adenine dinucleotide reduced  (cytosol)
   Genes: k79_123_55
Subsystem: Other function

1. MNXR26399
   Carbon monoxide + 2 Oxidized ferredoxin + H2O ⇌ CO2 + 2 Reduced ferredoxin + 2 H+  (cytosol)
Subsystem: Carbon metabolism

1. Dihydrofolate reductase (NAD+), EC 1.5.1.3
   7,8-Dihydrofolate + H+ + Nicotinamide adenine dinucleotide - reduced → Nicotinamide adenine dinucleotide + 5,6,7,8-Tetrahydrofolate  (cytosol)
   Genes: k79_82_53 or k79_82_54
2. FGFT_1
   N1-(5-Phospho-D-ribosyl)glycinamide + H2O + 5,10-Methenyltetrahydrofolate → N2-Formyl-N1-(5-phospho-D-ribosyl)glycinamide + 2 H+ + 5,6,7,8-Tetrahydrofolate  (cytosol)
   Genes: k79_79_5
Subsystem: One carbon pool by folate

1. Dihydoorotic acid dehydrogenase, EC 1.3.1.14
   Nicotinamide adenine dinucleotide - reduced + Orotate + H+ → (S)-Dihydroorotate + Nicotinamide adenine dinucleotide  (cytosol)
   Genes: k79_37_30
Subsystem: Pyrimidine Biosynthesis

1. Enolase-phosphatase E1, EC 3.1.3.77
   2,3-diketo-5-methylthio-1-phosphopentane + H2O → 1,2-Dihydroxy-5-(methylthio)pent-1-en-3-one + Phosphate  (cytosol)
Subsystem: Methionine Salvage

1. Formate dehydrogenase, EC 1.2.1.2
   Formate + Nicotinamide adenine dinucleotide → CO2 + Nicotinamide adenine dinucleotide - reduced  (cytosol)
   Genes: k79_108_105 or k79_74_10 or k79_82_7 or k79_93_86
Subsystem: Methane metabolism

1. FMN dependent monooxygenase  hexanesulfonate
   Flavin mononucleotide reduced C17H21N4O9P + Hexanesulfonate + O2 → FMN C17H19N4O9P + H2O + H+ + Hexanal + Sulfite  (cytosol)
2. FMN dependent monooxygenase  taurine
   Flavin mononucleotide reduced C17H21N4O9P + O2 + Taurine → Aminoacetaldehyde C2H5NO + FMN C17H19N4O9P + H2O + H+ + Sulfite  (cytosol)
Subsystem: Phosphate and sulfur

1. Farnesyltranstransferase, EC 2.5.1.29
   Farnesyl diphosphate + Isopentenyl diphosphate → Geranylgeranyl diphosphate + Diphosphate  (cytosol)
   Genes: k79_109_33 or k79_31_19 or k79_79_36 or k79_96_77
Subsystem: Cholesterol metabolism

1. Glucan hydrolysis by beta-1,4- and beta-1,3 glucosidase
   Beta-1,3/1,4-glucan (Barley, n=4, Glc beta1->3,4 Glc) + 3 H2O → 4 D-Glucose  (cytosol)
   Genes: k79_73_146
2. Glucan hydrolysis by beta-1,4- and beta-1,3 glucosidase
   Beta-1,3/1,4-glucan (Barley, n=6, Glc beta1->3,4 Glc) + 5 H2O → 6 D-Glucose  (cytosol)
   Genes: k79_73_146
Subsystem: Glucan Metabolism

1. Glycerate kinase, EC 2.7.1.31
   ATP + (R)-Glycerate → 3-Phospho-D-glycerate + ADP + H+  (cytosol)
   Genes: k79_22_55
2. Glycolate dehydrogenase (NAD), EC 1.1.1.26, 1.1.1.29, 1.1.1.79
   Glyoxylate + H+ + Nicotinamide adenine dinucleotide - reduced → Glycolate + Nicotinamide adenine dinucleotide  (cytosol)
   Genes: k79_96_69
Subsystem: Glyoxylate Metabolism

1. Glutathione peroxidase, EC 1.11.1.9
   2 Reduced glutathione + Hydrogen peroxide → Oxidized glutathione + 2 H2O  (extracellular space)
   Genes: k79_22_30
2. Glutathione peridoxase, EC 1.11.1.9
   2 Reduced glutathione + Hydrogen peroxide → Oxidized glutathione + 2 H2O  (cytosol)
   Genes: k79_22_30 or k79_41_40 or k79_60_1
Subsystem: Glutathione metabolism

1. Bidirectional [NiFe] Hydrogenase, EC 1.12.1.3, 1.12.1.5
   H+ + Nicotinamide adenine dinucleotide phosphate - reduced ⇌ Hydrogen + Nicotinamide adenine dinucleotide phosphate  (cytosol)
   Genes: k79_108_104 and k79_108_105 and k79_108_113
Subsystem: Hydrogen production

1. 3 hydroxyacyl CoA dehydrogenase
   3-Hydroxy-2-methylpropanoate + Nicotinamide adenine dinucleotide → H+ + S Methylmalonate semialdehyde + Nicotinamide adenine dinucleotide - reduced  (cytosol)
2. B-ketoacyl synthetase (n-C14:0), EC 2.3.1.41
   Acetyl-CoA + 17 H+ + 6 Malonyl CoA + 12 Nicotinamide adenine dinucleotide phosphate - reduced → 6 CO2 + 7 Coenzyme A + 5 H2O + 12 Nicotinamide adenine dinucleotide phosphate + Tetradecanoate (n-C14:0)  (cytosol)
   Genes: (k79_73_223 and k79_73_225 and k79_73_226 and k79_73_227) or (k79_73_223 and k79_73_225 and k79_73_226 and k79_73_227 and k79_73_228)
Subsystem: Lipids

1. Hydroxylamine reductase, EC 1.7.1.10, 1.7.99.1
   2 H+ + Hydroxylamine + Nicotinamide adenine dinucleotide - reduced ⇌ H2O + Nicotinamide adenine dinucleotide + Ammonium  (cytosol)
   Genes: k79_69_8
2. NTRARz
   Nitrate + Reduced thioredoxin → H2O + Nitrite + Oxidized thioredoxin  (cytosol)
   Genes: k79_60_1
Subsystem: Nitrite metabolism

1. Trans-hexaprenyltranstransferase, EC 2.5.1.-
   All trans Hexaprenyl diphosphate + Isopentenyl diphosphate → All-trans-Heptaprenyl diphosphate + Diphosphate  (cytosol)
   Genes: k79_79_36 or k79_96_77
Subsystem: Teichoic acid biosynthesis

1. 3-Mercaptopyruvate:Cyanide Sulfurtransferase
   Mercaptopyruvate + Sulfite → Pyruvate + Thiosulfate  (cytosol)
Subsystem: Sulfite metabolism

1. Isocitrate dehydrogenase (NAD), EC 1.1.1.286, 1.1.1.41
   Isocitrate + Nicotinamide adenine dinucleotide ⇌ 2-Oxoglutarate + CO2 + Nicotinamide adenine dinucleotide - reduced  (cytosol)
   Genes: k79_89_70
Subsystem: Citrate cycle (TCA cycle)

1. B-ketoacyl synthetase (palmitate, n-C16:0), EC 2.3.1.41, 2.3.1.85
   Acetyl-CoA + 20 H+ + 7 Malonyl CoA + 14 Nicotinamide adenine dinucleotide phosphate - reduced → 7 CO2 + 8 Coenzyme A + 6 H2O + Hexadecanoate (n-C16:0) + 14 Nicotinamide adenine dinucleotide phosphate  (cytosol)
   Genes: (k79_73_223 and k79_73_227) or (k79_73_225 and k79_73_226 and k79_73_227) or (k79_73_223 and k79_73_225 and k79_73_226 and k79_73_227 and k79_73_228)
Subsystem: Fatty acid elongation

1. Laminaribiase
   H2O + Laminaribiose → 2 D-Glucose  (cytosol)
   Genes: k79_73_146
Subsystem: Laminarine Metabolism

1. Mehler reaction, EC 1.6.3.2
   H+ + Nicotinamide adenine dinucleotide phosphate - reduced + 0.5 O2 → H2O + Nicotinamide adenine dinucleotide phosphate  (cytosol)
   Genes: k79_82_5
Subsystem: Photosynthesis

1. (S)-Methylmalonate semialdehyde:NAD+ oxidoreductase (CoA-propanoylating), EC 1.2.1.27
   Coenzyme A + (S)-Methylmalonate semialdehyde + Nicotinamide adenine dinucleotide → CO2 + Nicotinamide adenine dinucleotide - reduced + Propanoyl-CoA  (cytosol)
Subsystem: Propanoate metabolism

1. NAPRTase (rev), EC 2.4.2.11
   H+ + Nicotinate + 5-Phospho-alpha-D-ribose 1-diphosphate ⇌ Nicotinate D-ribonucleotide + Diphosphate  (cytosol)
   Genes: k79_78_55
2. L-aspartate oxidase, EC 1.4.1.21
   L-Aspartate + Nicotinamide adenine dinucleotide phosphate → 2 H+ + Iminoaspartate + Nicotinamide adenine dinucleotide phosphate - reduced  (cytosol)
Subsystem: Nicotinate and nicotinamide metabolism

1. Nitrite transport, extracellular
   Nitrite [cytosol] ⇌ Nitrite [extracellular space]
   Genes: k79_37_18 or k79_82_103
2. Cation Diffusion Facilitator (Cdf) Tcdb:2.A.4.2.3
   Zinc [extracellular space] → Zinc [cytosol]
   Genes: k79_101_62 or k79_52_70 or k79_73_148 or k79_93_79
Subsystem: Channel-type facilitator

1. Nalpha-(beta-alanyl)-L-histidine hydrolase IR
   L-Carnosine + H2O → Beta-Alanine + L-Histidine  (cytosol)
   Genes: k79_78_52
Subsystem: beta-Alanine metabolism

1. NDH 1
   3 H+ [cytosol] + Menaquinone 6 [cytosol] + Nicotinamide adenine dinucleotide phosphate - reduced [cytosol] → 2 H+ [extracellular space] + Menaquinol 6 [cytosol] + Nicotinamide adenine dinucleotide phosphate [cytosol]
   Genes: k79_108_104
Subsystem: Respiratory chain

1. Ammomnium proton dissociation
   H+ + Ammonia ⇌ Ammonium  (cytosol)
   Genes: none (spontaneous)
Subsystem: Other

1. Nucleoside-triphosphatase (ATP), EC 3.6.1.15, 3.6.1.3, 3.6.1.5, 3.6.1.8, 3.6.3.1, 3.6.3.10, 3.6.3.11, 3.6.3.12, 3.6.3.14, 3.6.3.15, 3.6.3.16, 3.6.3.17, 3.6.3.18, 3.6.3.19, 3.6.3.2, 3.6.3.20, 3.6.3.21, 3.6.3.22, 3.6.3.23, 3.6.3.24, 3.6.3.25, 3.6.3.26, 3.6.3.27, 3.6.3.28, 3.6.3.29, 3.6.3.3, 3.6.3.30, 3.6.3.31, 3.6.3.32, 3.6.3.33, 3.6.3.34, 3.6.3.35, 3.6.3.36, 3.6.3.37, 3.6.3.38, 3.6.3.39, 3.6.3.4, 3.6.3.40, 3.6.3.41, 3.6.3.42, 3.6.3.43, 3.6.3.44, 3.6.3.46, 3.6.3.47, 3.6.3.48, 3.6.3.49, 3.6.3.5, 3.6.3.50, 3.6.3.51, 3.6.3.52, 3.6.3.53, 3.6.3.54, 3.6.3.6, 3.6.3.7, 3.6.3.8, 3.6.3.9, 3.6.4.1, 3.6.4.10, 3.6.4.11, 3.6.4.12, 3.6.4.13, 3.6.4.2, 3.6.4.3, 3.6.4.4, 3.6.4.5, 3.6.4.6, 3.6.4.7, 3.6.4.8, 3.6.4.9
   ATP + H2O → ADP + H+ + Phosphate  (cytosol)
   Genes: k79_101_5 or k79_99_6
2. ATP maintenance requirement, EC 3.6.1.15, 3.6.1.3, 3.6.1.5
   ATP + H2O → ADP + H+ + Phosphate  (cytosol)
Subsystem: Biomass and maintenance functions

1. Ornithine transport via ABC system, EC 3.6.3.21
   ATP [cytosol] + H2O [cytosol] + Ornithine [extracellular space] → ADP [cytosol] + H+ [cytosol] + Ornithine [cytosol] + Phosphate [cytosol]
   Genes: k79_115_50
Subsystem: ORN transport

1. P52O
   2-Oxoglutarate + Pyridoxamine 5'-phosphate → D-Glutamate + Pyridoxal 5'-phosphate  (cytosol)
2. Pyridoxine:NADP+ 4-oxidoreductase, EC 1.1.1.65
   H+ + Nicotinamide adenine dinucleotide phosphate - reduced + Pyridoxal → Nicotinamide adenine dinucleotide phosphate + Pyridoxine  (cytosol)
   Genes: k79_74_17
Subsystem: Vitamin B6 metabolism

1. PC2DHG
   Dihydrosirohydrochlorin + Nicotinamide adenine dinucleotide phosphate → H+ + Nicotinamide adenine dinucleotide phosphate - reduced + Sirohydrochlorin  (cytosol)
   Genes: k79_22_5
Subsystem: Porphyrin and chlorophyll metabolism

1. Pyruvate dehydrogenase (lipoamide), EC 1.2.4.1
   H+ + Lipoamide + Pyruvate → S-Acetyldihydrolipoamide + CO2  (cytosol)
2. Pyruvate dehydrogenase (dihydrolipoamide) reversible, EC 2.3.1.12, 2.3.1.168
   S-Acetyldihydrolipoamide + Coenzyme A ⇌ Acetyl-CoA + Dihydrolipoamide  (cytosol)
Subsystem: Gluconeogenesis

1. L-Phenylalanine carboxy-lyase, EC 4.1.1.28, 4.1.1.53
   H+ + L-Phenylalanine → CO2 + Phenethylamine  (cytosol)
   Genes: k79_14_30
2. Phenethylamine oxidase, EC 1.4.3.21, 1.4.3.22, 1.4.3.4, 1.4.3.6
   H2O + O2 + Phenethylamine → Hydrogen peroxide + Ammonium + Phenylacetaldehyde  (cytosol)
Subsystem: Phenylalanine metabolism

1. Phenethylamine pqq  oxidoreductase  deaminating
   H2O + Phenethylamine + Pyrroloquinoline-quinone → Ammonium + Phenylacetaldehyde + Reduced pyrroloquinoline-quinone  (periplasm)
Subsystem: Aromatic Compounds Degradation, Phenylacetyl CoA Catabolom

1. L Phenylalanine tetrahydrobiopterinoxygen oxidoreductase  Tetrahydromonapterin
   O2 + L-Phenylalanine + Tetrahydromonapterin → Dihydromonapterin + H2O + L-Tyrosine  (cytosol)
Subsystem: Aromatic Compounds Degradation, Homogentisate pathway

1. PHHL2
   Phosphonoacetaldehyde + H2O + H+ + Nicotinamide adenine dinucleotide → Nicotinamide adenine dinucleotide - reduced + Phosphonoacetate  (cytosol)
   Genes: k79_101_63
2. PHHL
   H2O + Phosphonoacetate ⇌ Acetate + 3 H+ + Phosphate  (cytosol)
   Genes: k79_98_11
Subsystem: Phosphonate and phosphate metabolism

1. Polyphosphate utilization  GDP dependent
   47 GDP + Polyphosphate 50 → 47 GTP + Inorganic triphosphate  (cytosol)
   Genes: k79_123_88
2. Polyphosphate kinase  PolyP synthesis
   47 ATP + Inorganic triphosphate ⇌ 47 ADP + Polyphosphate 50  (cytosol)
   Genes: k79_123_88
Subsystem: Inorganic polyphosphates metabolism

1. 4'-Phosphopantothenate:L-cysteine ligase, EC 6.3.2.5
   D-4'-Phosphopantothenate + ATP + L-Cysteine → N-((R)-4-Phosphopantothenoyl)-L-cysteine + AMP + H+ + Diphosphate  (cytosol)
   Genes: k79_54_10
Subsystem: CoA Biosynthesis

1. Pseudouridylate synthase
   Alpha-D-Ribose 5-phosphate + Uracil → H2O + Pseudouridine 5 phosphate  (cytosol)
   Genes: k79_83_39 or k79_99_16
Subsystem: Translation

1. Raffinose hydrolyzing enzyme, EC 3.2.1.26
   H2O + Raffinose → D-Fructose + Melibiose  (cytosol)
   Genes: k79_100_17 or k79_63_4 or k79_94_48
Subsystem: Raffinose Metabolism

1. Raffinose hydrolase, EC 3.2.1.26
   H2O + Raffinose → D-Fructose + Melibiose  (periplasm)
   Genes: k79_63_4
Subsystem: Alternate Carbon source

1. Sucrose-phosphate phosphatase, EC 3.1.3.24
   H2O + Sucrose 6-phosphate → Phosphate + Sucrose  (cytosol)
   Genes: k79_79_37
Subsystem: Glycogen and sucrose metabolism

1. Succinate:fumarate antiporter
   Fumarate [extracellular space] + Succinate [cytosol] ⇌ Fumarate [cytosol] + Succinate [extracellular space]
Subsystem: FUM transport

1. THZSN
   L-Cysteine + 1-deoxy-D-xylulose + L-Tyrosine → 4-Hydroxy-benzyl alcohol + 4-Methyl-5-(2-hydroxyethyl)-thiazole + CO2 + H2O + 2 H+ + Ammonium + Pyruvate  (cytosol)
   Genes: k79_82_66
Subsystem: Thiamin Biosynthesis

1. UDP-N-acetyl-D-glucosamine 2-epimerase (Hydrolysis), EC 3.2.1.183, 5.1.3.14, 5.1.3.7
   H2O + UDP-N-acetyl-D-glucosamine ⇌ N-Acetyl-D-mannosamine + H+ + UDP  (cytosol)
   Genes: k79_93_108 or k79_96_24
2. UDP-N-acetylglucosamine 4-epimerase, EC 5.1.3.2, 5.1.3.7
   UDP-N-acetyl-D-glucosamine ⇌ UDP-N-acetyl-D-galactosamine  (cytosol)
   Genes: k79_56_48 or k79_93_108
Subsystem: Aminosugar metabolism

1. UAGHD
   H+ + Nicotinamide adenine dinucleotide - reduced + UDP-N-acetyl-3-O-(1-carboxyvinyl)-D-glucosamine → Nicotinamide adenine dinucleotide + UDP-N-acetylmuramate  (cytosol)
   Genes: k79_69_37
Subsystem: Amino sugar and nucleotide sugar metabolism

1. UDP-N-acetylglucosamine-N-acetylmuramyl-(pentapeptide)pyrophosphoryl-undecaprenol N-acetylglucosamine transferase, EC 2.4.1.227
   Undecaprenyl-diphospho-N-acetylmuramoyl-L-alanyl-gamma-D-glutamyl-L-lysyl-D-alanyl-D-alanine + UDP-N-acetyl-D-glucosamine → H+ + Undecaprenyl-diphospho-N-acetylmuramoyl-(N-acetylglucosamine)-L-alanyl-gamma-D-glutamyl-L-lysyl-D-alanyl-D-alanine + UDP  (cytosol)
   Genes: k79_69_36
Subsystem: Peptidoglycan Metabolism